# Cardiolipin Biosynthesis CL(i-12:0/a-17:0/i-19:0/i-18:0) (SMP0050336, PW051244)

Organism: Homo sapiens
Category: Disease

## Description
Cardiolipin (CL) is an important component of the inner mitochondrial membrane where it constitutes about 20% of the total lipid composition. It is essential for the optimal function of numerous enzymes that are involved in mitochondrial energy metabolism. (Wikipedia) Cardiolipin biosynthesis occurs mainly in the mitochondria, but there also exists an alternative synthesis route for CDP-diacylglycerol that takes place in the endoplasmic reticulum. This second route may supplement this pathway. All membrane-localized enzymes are coloured dark green in the image. First, dihydroxyacetone phosphate (or glycerone phosphate) from glycolysis is used by the cytosolic enzyme glycerol-3-phosphate dehydrogenase [NAD(+)] to synthesize sn-glycerol 3-phosphate. Second, the mitochondrial outer membrane enzyme glycerol-3-phosphate acyltransferase esterifies an acyl-group to the sn-1 position of sn-glycerol 3-phosphate to form 1-acyl-sn-glycerol 3-phosphate (lysophosphatidic acid or LPA). Third, the enzyme 1-acyl-sn-glycerol-3-phosphate acyltransferase converts LPA into phosphatidic acid (PA or 1,2-diacyl-sn-glycerol 3-phosphate) by esterifying an acyl-group to the sn-2 position of the glycerol backbone. PA is then transferred to the inner mitochondrial membrane to continue cardiolipin synthesis. Fourth, magnesium-dependent phosphatidate cytidylyltransferase catalyzes the conversion of PA into CDP-diacylglycerol. Fifth, CDP-diacylglycerol--glycerol-3-phosphate 3-phosphatidyltransferase synthesizes phosphatidylglycerophosphate (PGP). Sixth, phosphatidylglycerophosphatase and protein-tyrosine phosphatase dephosphorylates PGP to form phosphatidylglycerol (PG). Last, cardiolipin synthase catalyzes the synthesis of cardiolipin by transferring a phosphatidyl group from a second CDP-diacylglycerol to PG. It requires a divalent metal cation cofactor. Newly synthesized cardiolipins undergo remodeling, a process carried out by the enzyme tafazzin. A mutated tafazzin gene disrupts this post-synthetic remodeling and causes Barth syndrome (BTHS), an X-linked human disease (PMID: 16973164). BTHS patients seem to lack acyl specificity and consequently, many potential cardiolipin species can exist (PMID: 16226238).

## Steps
1. NADH + Dihydroxyacetone phosphate + Hydrogen Ion => NAD + Glycerol 3-phosphate; catalysed by Glycerol-3-phosphate dehydrogenase [NAD(+)], cytoplasmic (GPD1)
2. Isododecanoyl-CoA + Glycerol 3-phosphate => Coenzyme A + LPA(i-12:0/0:0); catalysed by Glycerol-3-phosphate acyltransferase 1, mitochondrial (GPAM)
3. LPA(i-12:0/0:0) + Anteisoheptadecanoyl-CoA => Coenzyme A + PA(i-12:0/a-17:0); catalysed by 1-acyl-sn-glycerol-3-phosphate acyltransferase epsilon (AGPAT5)
4. Cytidine triphosphate + PA(i-12:0/a-17:0) => CDP-DG(i-12:0/a-17:0) + Pyrophosphate; catalysed by Phosphatidate cytidylyltransferase 2 (CDS2); EC 2.7.7.41
5. CDP-DG(i-12:0/a-17:0) + Glycerol 3-phosphate => Cytidine monophosphate + PGP(i-12:0/a-17:0); catalysed by CDP-diacylglycerol--glycerol-3-phosphate 3-phosphatidyltransferase, mitochondrial (PGS1); EC 2.7.8.5
6. Water + PGP(i-12:0/a-17:0) => Phosphate + PG(i-12:0/a-17:0); catalysed by Phosphatidylglycerophosphatase and protein-tyrosine phosphatase 1 (PTPMT1)
7. CDP-DG(i-19:0/i-18:0) + PG(i-12:0/a-17:0) => Cytidine monophosphate + CL(i-12:0/a-17:0/i-19:0/i-18:0); catalysed by Cardiolipin synthase (CRLS1)

## Linked pathways
Glycolysis via Dihydroxyacetone phosphate

## Proteins
Phosphatidate cytidylyltransferase 2 (CDS2, O95674); Cardiolipin synthase (CRLS1, Q9UJA2); CDP-diacylglycerol--glycerol-3-phosphate 3-phosphatidyltransferase, mitochondrial (PGS1, Q32NB8); Glycerol-3-phosphate acyltransferase 1, mitochondrial (GPAM, Q9HCL2); Glycerol-3-phosphate dehydrogenase [NAD(+)], cytoplasmic (GPD1, P21695); Phosphatidylglycerophosphatase and protein-tyrosine phosphatase 1 (PTPMT1, Q8WUK0); 1-acyl-sn-glycerol-3-phosphate acyltransferase epsilon (AGPAT5, Q9NUQ2)

## Metabolites
Anteisoheptadecanoyl-CoA; CDP-DG(i-12:0/a-17:0); CDP-DG(i-19:0/i-18:0); CL(i-12:0/a-17:0/i-19:0/i-18:0); Coenzyme A; Cytidine monophosphate; Cytidine triphosphate; Dihydroxyacetone phosphate; Glycerol 3-phosphate; Hydrogen Ion; Isododecanoyl-CoA; LPA(i-12:0/0:0); NAD; NADH; PA(i-12:0/a-17:0); PG(i-12:0/a-17:0); PGP(i-12:0/a-17:0); Phosphate; Pyrophosphate; Water

## References
PMID 16678169, PMID 21173190, PMID 22409430, PMID 18238778, PMID 16460752, PMID 24549054, PMID 7772607, PMID 14702039, PMID 17974005